AGORA2 Staphylococcus aureus M1373: Butanoate metabolism
Organism: Staphylococcus aureus M1373
5 reactions and 5 genes.

1. acetolactate decarboxylase, EC 4.1.1.5
   (S)-2-Acetolactate + H+ → (R)-Acetoin + CO2  (cytosol)
   Genes: U91_RS06010 or U91_RS17685
   MetaNetX MNXR79588

2. acetoin dehydrogenase complex, EC 2.3.1.190
   (R)-Acetoin + CoA + NAD+ ⇌ Acetaldehyde + Acetyl-CoA + H+ + NADH  (cytosol)
   MetaNetX MNXR9077

3. R R butanediol dehydrogenase, EC 1.1.1.4
   R R 2 3 Butanediol + NAD+ ⇌ (R)-Acetoin + H+ + NADH  (cytosol)
   Genes: U91_RS07110
   MetaNetX MNXR79587

4. acyl-CoA dehydrogenase (butanoyl-CoA), EC 1.3.8.1
   crotonoyl-CoA(4-) + H+ + NADH ⇌ Butanoyl-CoA + NAD+  (cytosol)
   Genes: U91_RS04445 or U91_RS07350
   MetaNetX MNXR410

5. acyl-CoA dehydrogenase (hexanoyl-CoA), EC 1.3.8.1
   H+ + trans-Hex-2-enoyl-CoA + NADH ⇌ Hexanoyl-CoA (n-C6:0CoA) + NAD+  (cytosol)
   Genes: U91_RS07350 or U91_RS04445
   MetaNetX MNXR413

Genes: U91_RS06010, U91_RS17685, U91_RS04445, U91_RS07350, U91_RS07110